Cardiolipin Biosynthesis CL(12:0/14:0/i-21:0/24:0) (SMP0190282)

Organism: Homo sapiens
Category: Metabolite Pathway / Metabolic

Summary:
Cardiolipin (CL) is an important component of the inner mitochondrial membrane where it constitutes about 20% of the total lipid composition. It is essential for the optimal function of numerous enzymes that are involved in mitochondrial energy metabolism (Wikipedia). Cardiolipin biosynthesis occurs mainly in the mitochondria, but there also exists an alternative synthesis route for CDP-diacylglycerol that takes place in the endoplasmic reticulum. This second route may supplement this pathway. All membrane-localized enzymes are coloured dark green in the image. First, dihydroxyacetone phosphate (or glycerone phosphate) from glycolysis is used by the cytosolic enzyme glycerol-3-phosphate dehydrogenase [NAD(+)] to synthesize sn-glycerol 3-phosphate. Second, the mitochondrial outer membrane enzyme glycerol-3-phosphate acyltransferase esterifies an acyl-group to the sn-1 position of sn-glycerol 3-phosphate to form 1-acyl-sn-glycerol 3-phosphate (lysophosphatidic acid or LPA). Third, the enzyme 1-acyl-sn-glycerol-3-phosphate acyltransferase converts LPA into phosphatidic acid (PA or 1,2-diacyl-sn-glycerol 3-phosphate) by esterifying an acyl-group to the sn-2 position of the glycerol backbone. PA is then transferred to the inner mitochondrial membrane to continue cardiolipin synthesis. Fourth, magnesium-dependent phosphatidate cytidylyltransferase catalyzes the conversion of PA into CDP-diacylglycerol. Fifth, CDP-diacylglycerol--glycerol-3-phosphate 3-phosphatidyltransferase synthesizes phosphatidylglycerophosphate (PGP). Sixth, phosphatidylglycerophosphatase and protein-tyrosine phosphatase dephosphorylates PGP to form phosphatidylglycerol (PG). Last, cardiolipin synthase catalyzes the synthesis of cardiolipin by transferring a phosphatidyl group from a second CDP-diacylglycerol to PG. It requires a divalent metal cation cofactor.

References:
PMID 16678169, PMID 21173190, PMID 22409430, PMID 16460752, PMID 24549054, PMID 7772607, PMID 14702039, PMID 17974005